1602169.0 (lanl/friendlyNets): Folate biosynthesis
Organism: Prevotella pectinovora
14 reactions and 12 genes.
The model file names no subsystems; reactions are grouped by the subsystem or pathway that their identifiers have in BiGG, VMH, KEGG or MetaCyc, so a group may be only a fragment of its pathway.

1. chorismate:L-glutamine aminotransferase (rxn01257_c0), EC 2.6.1.85
   L-Glutamine + Chorismate <=> L-Glutamate + ADC  (cytosol)
   Genes: KIP64318.1 or KIP64958.1

2. 7,8-dihydropteroate:L-glutamate ligase (ADP-forming) (rxn01603_c0), EC 6.3.2.12, 6.3.2.17
   ATP + L-Glutamate + Dihydropteroate => ADP + Phosphate + H+ + Dihydrofolate  (cytosol)
   Genes: KIP62820.1 and KIP62820.1

3. Tetrahydrofolate:L-glutamate gamma-ligase (ADP-forming) (rxn00689_c0), EC 6.3.2.17
   ATP + L-Glutamate + Tetrahydrofolate => THF-L-glutamate + ADP + Phosphate + H+  (cytosol)
   Genes: KIP62820.1

4. 4-amino-4-deoxychorismate pyruvate-lyase (rxn03841_c0), EC 4.1.3.38
   ADC => Pyruvate + H+ + ABEE  (cytosol)
   Genes: KIP64333.1

5. 2-amino-4-hydroxy-6-hydroxymethyl-7,8-dihydropteridine-diphosphate:4-aminobenzoate 2-amino-4-hydroxydihydropteridine-6-methenyltransferase (rxn02201_c0), EC 2.5.1.15
   ABEE + 2-Amino-4-hydroxy-6-hydroxymethyl-7-8-dihydropteridinediphosphate => PPi + H+ + Dihydropteroate  (cytosol)
   Genes: KIP60213.1 or KIP63430.1

6. 2-amino-4-hydroxy-6-hydroxymethyl-7,8-dihydropteridine:4-aminobenzoate 2-amino-4-hydroxydihydropteridine-6-methenyltransferase (rxn02200_c0), EC 2.5.1.15
   ABEE + 6-hydroxymethyl dihydropterin <=> H2O + Dihydropteroate  (cytosol)
   Genes: KIP60213.1 or KIP63430.1

7. GTP 8,9-hydrolase (rxn00302_c0), EC 3.5.4.16
   H2O + GTP => Formamidopyrimidine nucleoside triphosphate  (cytosol)
   Genes: KIP64974.1

8. formamidopyrimidine nucleoside triphosphate amidohydrolase (rxn03419_c0), EC 3.5.4.16
   Formamidopyrimidine nucleoside triphosphate + H2O <=> 2,5-Diaminopyrimidine nucleoside triphosphate + Formate + H+  (cytosol)
   Genes: KIP64974.1

9. 2,5-Diaminopyrimidine nucleoside triphosphate mutase (rxn03421_c0), EC 3.5.4.16
   2,5-Diaminopyrimidine nucleoside triphosphate <=> 2,5-Diamino-6-(5'-triphosphoryl-3',4'-trihydroxy-2'-oxopentyl)- amino-4-oxopyrimidine  (cytosol)
   Genes: KIP64974.1

10. 2-Amino-4-hydroxy-6-(erythro-1,2,3-trihydroxypropyl) dihydropteridine triphosphate hydrolase (rxn03174_c0), EC 3.5.4.16
   2,5-Diamino-6-(5'-triphosphoryl-3',4'-trihydroxy-2'-oxopentyl)- amino-4-oxopyrimidine => 7,8-Dihydroneopterin 3'-triphosphate + H2O  (cytosol)
   Genes: KIP62874.1 or KIP64974.1

11. 2-Amino-4-hydroxy-6-(erythro-1,2,3-trihydroxypropyl) dihydropteridine triphosphate phosphohydrolase (alkaline optimum) (rxn03167_c0), EC 3.1.3.1
   3 H2O + 7,8-Dihydroneopterin 3'-triphosphate => 3 Phosphate + 3 H+ + Dihydroneopterin  (cytosol)
   Genes: KIP64313.1 or KIP62566.1

12. 2-amino-4-hydroxy-6-(D-erythro-1,2,3-trihydroxypropyl)-7,8-dihydropteridine glycolaldehyde-lyase (rxn02504_c0), EC 4.1.2.25
   Dihydroneopterin <=> Glycolaldehyde + 6-hydroxymethyl dihydropterin  (cytosol)
   Genes: KIP63233.1

13. ATP:2-amino-4-hydroxy-6-hydroxymethyl-7,8-dihydropteridine 6'-pyrophosphotransferase (rxn02503_c0), EC 2.7.6.3
   ATP + 6-hydroxymethyl dihydropterin => AMP + H+ + 2-Amino-4-hydroxy-6-hydroxymethyl-7-8-dihydropteridinediphosphate  (cytosol)
   Genes: KIP60213.1

14. 7-aminomethyl-7-carbaguanine:NADP+ oxidoreductase (rxn07436_c0), EC 1.7.1.13
   Base Q + 2 NADP <=> 7-Cyano-7-deazaguanine + 2 NADPH + 3 H+  (cytosol)
   Genes: KIP60399.1

Genes: KIP60213.1, KIP63430.1, KIP63233.1, KIP62874.1, KIP64974.1, KIP64313.1, KIP62566.1, KIP64333.1, KIP64318.1, KIP64958.1, KIP62820.1, KIP60399.1